AGORA2 Porphyromonas gingivalis ATCC 33277: Transport, periplasmatic (part 2 of 2)
Organism: Porphyromonas gingivalis ATCC 33277
253 reactions.
Reactions are grouped by the subsystem they have in other AGORA2 strains.

reaction | equation | compartment | EC | gene rule | PMID
L-histidine reversible transport via proton symport, periplasmatic | proton [periplasm] + L-histidine [periplasm] <-> proton [cytoplasm] + L-histidine [cytoplasm] | several | - | - | -
Hypoxanthine diffusion extracellular to periplasm | Hypoxanthine [extracellular] <-> Hypoxanthine [periplasm] | several | - | - | -
Hypoxanthine transport irreversible, periplasmatic | Hypoxanthine [periplasm] -> Hypoxanthine [cytoplasm] | several | - | - | -
proton diffusion extracellular to periplasm | proton [extracellular] <-> proton [periplasm] | several | - | - | -
L-isoleucine diffusion extracellular to periplasm | L-isoleucine [extracellular] <-> L-isoleucine [periplasm] | several | - | - | -
L-isoleucine reversible transport via proton symport, periplasmatic | proton [periplasm] + L-isoleucine [periplasm] <-> proton [cytoplasm] + L-isoleucine [cytoplasm] | several | - | - | -
Indole diffusion extracellular to periplasm | Indole [extracellular] <-> Indole [periplasm] | several | - | - | -
Indole transport via proton symport, reversible, periplasmatic | proton [periplasm] + Indole [periplasm] <-> proton [cytoplasm] + Indole [cytoplasm] | several | - | - | -
Inosine diffusion extracellular to periplasm | Inosine [extracellular] <-> Inosine [periplasm] | several | - | - | -
Inosine Transport in via Proton Symport, Reversible, periplasmatic | proton [periplasm] + Inosine [periplasm] <-> proton [cytoplasm] + Inosine [cytoplasm] | several | - | - | -
Isobutyrate, 2-Methylpropanoate diffusion extracellular to periplasm | Isobutyrate, 2-Methylpropanoate [extracellular] <-> Isobutyrate, 2-Methylpropanoate [periplasm] | several | - | - | -
Isobutyrate transport via proton symport, periplasmatic | proton [periplasm] + Isobutyrate, 2-Methylpropanoate [periplasm] <-> proton [cytoplasm] + Isobutyrate, 2-Methylpropanoate [cytoplasm] | several | - | - | -
Isocaproate diffusion extracellular to periplasm | Isocaproate [extracellular] <-> Isocaproate [periplasm] | several | - | - | -
Isocaproate transport via proton symport, periplasmatic | proton [periplasm] + Isocaproate [periplasm] <-> proton [cytoplasm] + Isocaproate [cytoplasm] | several | - | - | -
Isovalerate, 3-Methylbutanoate diffusion extracellular to periplasm | Isovalerate, 3-Methylbutanoate [extracellular] <-> Isovalerate, 3-Methylbutanoate [periplasm] | several | - | - | -
Isovalerate transport via proton symport, periplasmatic | proton [periplasm] + Isovalerate, 3-Methylbutanoate [periplasm] <-> proton [cytoplasm] + Isovalerate, 3-Methylbutanoate [cytoplasm] | several | - | - | -
Lactulose diffusion extracellular to periplasm | Lactulose [extracellular] <-> Lactulose [periplasm] | several | - | - | -
L-lactate diffusion extracellular to periplasm | L-lactate [extracellular] <-> L-lactate [periplasm] | several | - | - | -
L-Lactate Reversible Transport via Proton Symport, periplasmatic | proton [periplasm] + L-lactate [periplasm] <-> proton [cytoplasm] + L-lactate [cytoplasm] | several | - | - | -
L-leucine diffusion extracellular to periplasm | L-leucine [extracellular] <-> L-leucine [periplasm] | several | - | - | -
L-leucine reversible transport via proton symport, periplasmatic | proton [periplasm] + L-leucine [periplasm] <-> proton [cytoplasm] + L-leucine [cytoplasm] | several | - | - | -
L-lysine diffusion extracellular to periplasm | L-lysine [extracellular] <-> L-lysine [periplasm] | several | - | - | -
L-lysine reversible transport via proton symport, periplasmatic | proton [periplasm] + L-lysine [periplasm] <-> proton [cytoplasm] + L-lysine [cytoplasm] | several | - | - | -
Glycodeoxycholic Acid diffusion extracellular to periplasm | Glycodeoxycholic Acid [extracellular] <-> Glycodeoxycholic Acid [periplasm] | several | - | - | -
methanol diffusion extracellular to periplasm | methanol [extracellular] <-> methanol [periplasm] | several | - | - | -
Methanol Diffusion, periplasmatic | methanol [periplasm] <-> methanol [cytoplasm] | several | - | - | -
L-methionine diffusion extracellular to periplasm | L-methionine [extracellular] <-> L-methionine [periplasm] | several | - | - | -
L-methionine reversible transport via proton symport, periplasmatic | proton [periplasm] + L-methionine [periplasm] <-> proton [cytoplasm] + L-methionine [cytoplasm] | several | - | - | -
magnesium diffusion extracellular to periplasm | magnesium [extracellular] <-> magnesium [periplasm] | several | - | - | -
magnesium transport via ABC system, periplasmatic | ATP [cytoplasm] + Water [cytoplasm] + magnesium [periplasm] -> ADP [cytoplasm] + proton [cytoplasm] + magnesium [cytoplasm] + hydrogenphosphate [cytoplasm] | several | - | - | -
magnesium transport in/out via permease (no H+), periplasmatic | magnesium [cytoplasm] <-> magnesium [periplasm] | several | - | - | -
Menaquinone Secretion/ Uptake (Menaquinone 8), periplasmatic | Menaquinone 8 [cytoplasm] <-> Menaquinone 8 [periplasm] | several | - | - | -
Menaquinone 8 diffusion extracellular to periplasm | Menaquinone 8 [extracellular] <-> Menaquinone 8 [periplasm] | several | - | - | -
Mn2+ diffusion extracellular to periplasm | Mn2+ [extracellular] <-> Mn2+ [periplasm] | several | - | - | -
manganese transport in via proton symport, periplasmatic | proton [periplasm] + Mn2+ [periplasm] -> proton [cytoplasm] + Mn2+ [cytoplasm] | several | - | - | -
Sodium diffusion extracellular to periplasm | Sodium [extracellular] <-> Sodium [periplasm] | several | - | - | -
Nicotinic acid transport by proton symport reversible, periplasmatic | proton [cytoplasm] + Nicotinate [cytoplasm] <-> proton [periplasm] + Nicotinate [periplasm] | several | - | - | -
Nicotinate diffusion extracellular to periplasm | Nicotinate [extracellular] <-> Nicotinate [periplasm] | several | - | - | -
Sodium Proton Antiporter (H:Na Is 1:1), periplasmatic | proton [periplasm] + Sodium [cytoplasm] <-> proton [cytoplasm] + Sodium [periplasm] | several | - | - | -
Nicotinamide transport by proton symport reversible, periplasmatic | proton [cytoplasm] + Nicotinamide [cytoplasm] <-> proton [periplasm] + Nicotinamide [periplasm] | several | - | - | -
Nicotinamide diffusion extracellular to periplasm | Nicotinamide [extracellular] <-> Nicotinamide [periplasm] | several | - | - | -
Nitrosochloramphenicol diffusion extracellular to periplasm | Nitrosochloramphenicol [extracellular] <-> Nitrosochloramphenicol [periplasm] | several | - | - | -
Nitrosochloramphenicol transport, reversible, hypothetical reaction, periplasmatic | Nitrosochloramphenicol [periplasm] <-> Nitrosochloramphenicol [cytoplasm] | several | - | - | -
Transport of Ammonium ion, periplasmatic | Ammonium [periplasm] <-> Ammonium [cytoplasm] | several | - | - | -
Ammonium diffusion extracellular to periplasm | Ammonium [extracellular] <-> Ammonium [periplasm] | several | - | - | -
Nitrite diffusion extracellular to periplasm | Nitrite [extracellular] <-> Nitrite [periplasm] | several | - | - | -
Nitrazepam, Benzalin, Neozepam diffusion extracellular to periplasm | Nitrazepam, Benzalin, Neozepam [extracellular] <-> Nitrazepam, Benzalin, Neozepam [periplasm] | several | - | - | -
Nitrazepam transport, reversible, hypothetical reaction, periplasmatic | Nitrazepam, Benzalin, Neozepam [periplasm] <-> Nitrazepam, Benzalin, Neozepam [cytoplasm] | several | - | - | -
O2 transport in via diffusion, periplasmatic | O2 [periplasm] -> O2 [cytoplasm] | several | - | - | -
O2 diffusion extracellular to periplasm | O2 [extracellular] <-> O2 [periplasm] | several | - | - | -
Ornithine diffusion extracellular to periplasm | Ornithine [extracellular] <-> Ornithine [periplasm] | several | - | - | -
orntithine reversible transport in via proton symport, periplasmatic | proton [periplasm] + Ornithine [periplasm] <-> proton [cytoplasm] + Ornithine [cytoplasm] | several | - | - | -
phenylacetate diffusion extracellular to periplasm | phenylacetate [extracellular] <-> phenylacetate [periplasm] | several | - | - | -
phenylacetate transport in via proton symporter, periplasmatic | proton [periplasm] + phenylacetate [periplasm] <-> proton [cytoplasm] + phenylacetate [cytoplasm] | several | - | - | -
Lead diffusion extracellular to periplasm | Lead [extracellular] <-> Lead [periplasm] | several | - | - | -
Lead (Pb+2) ABC transporter, periplasmatic | ATP [cytoplasm] + Water [cytoplasm] + Lead [cytoplasm] -> ADP [cytoplasm] + proton [cytoplasm] + Lead [periplasm] + hydrogenphosphate [cytoplasm] | several | - | - | -
p-Cresol diffusion extracellular to periplasm | p-Cresol [extracellular] <-> p-Cresol [periplasm] | several | - | - | -
p-cresol transport via proton symport, periplasmatic | proton [periplasm] + p-Cresol [periplasm] <-> proton [cytoplasm] + p-Cresol [cytoplasm] | several | - | - | -
Protoheme diffusion extracellular to periplasm | Protoheme [extracellular] <-> Protoheme [periplasm] | several | - | - | -
Heme transport via ABC system, periplasmatic | ATP [cytoplasm] + Water [cytoplasm] + Protoheme [periplasm] -> ADP [cytoplasm] + proton [cytoplasm] + Protoheme [cytoplasm] + hydrogenphosphate [cytoplasm] | several | - | - | -
L-phenylalanine diffusion extracellular to periplasm | L-phenylalanine [extracellular] <-> L-phenylalanine [periplasm] | several | - | - | -
L-phenylalanine reversible transport via proton symport, periplasmatic | proton [periplasm] + L-phenylalanine [periplasm] <-> proton [cytoplasm] + L-phenylalanine [cytoplasm] | several | - | - | -
keto-phenylpyruvate diffusion extracellular to periplasm | keto-phenylpyruvate [extracellular] <-> keto-phenylpyruvate [periplasm] | several | - | - | -
Phenylpyruvate transport in via proton symport reversible, periplasmatic | proton [periplasm] + keto-phenylpyruvate [periplasm] <-> proton [cytoplasm] + keto-phenylpyruvate [cytoplasm] | several | - | - | -
Pimelate diffusion extracellular to periplasm | Pimelate [extracellular] <-> Pimelate [periplasm] | several | - | - | -
pimelate transport via diffusion, reversible, periplasmatic | Pimelate [periplasm] <-> Pimelate [cytoplasm] | several | - | - | -
Transport of Orthophosphate, periplasmatic | proton [periplasm] + hydrogenphosphate [periplasm] <-> proton [cytoplasm] + hydrogenphosphate [cytoplasm] | several | - | - | -
hydrogenphosphate diffusion extracellular to periplasm | hydrogenphosphate [extracellular] <-> hydrogenphosphate [periplasm] | several | - | - | -
(R)-Pantothenate diffusion extracellular to periplasm | (R)-Pantothenate [extracellular] <-> (R)-Pantothenate [periplasm] | several | - | - | -
Pantothenate transport via ECF transporter, periplasmatic | ATP [cytoplasm] + Water [cytoplasm] + (R)-Pantothenate [periplasm] -> ADP [cytoplasm] + proton [cytoplasm] + hydrogenphosphate [cytoplasm] + (R)-Pantothenate [cytoplasm] | several | - | - | -
Propionate transport via proton symport reversible, periplasmatic | proton [cytoplasm] + Propionate [cytoplasm] <-> proton [periplasm] + Propionate [periplasm] | several | - | - | -
propionate diffusion extracellular to periplasm | Propionate [extracellular] <-> Propionate [periplasm] | several | - | - | -
Diphosphate export via proton symport, periplasmatic | proton [cytoplasm] + Diphosphate [cytoplasm] -> proton [periplasm] + Diphosphate [periplasm] | several | - | - | -
Diphosphate diffusion extracellular to periplasm | Diphosphate [extracellular] <-> Diphosphate [periplasm] | several | - | - | -
L-proline diffusion extracellular to periplasm | L-proline [extracellular] <-> L-proline [periplasm] | several | - | - | -
L-Proline Reversible Transport via Proton Symport, periplasmatic | proton [periplasm] + L-proline [periplasm] <-> proton [cytoplasm] + L-proline [cytoplasm] | several | - | - | -
Putrescine diffusion extracellular to periplasm | Putrescine [extracellular] <-> Putrescine [periplasm] | several | - | - | -
putrescine excretion (cytosol to extracellular), periplasmatic | Putrescine [cytoplasm] -> Putrescine [periplasm] | several | - | - | -
Pyridoxal diffusion extracellular to periplasm | Pyridoxal [extracellular] <-> Pyridoxal [periplasm] | several | - | - | -
Pyridoxal transport via ECF transporter, periplasmatic | ATP [cytoplasm] + Water [cytoplasm] + Pyridoxal [periplasm] -> ADP [cytoplasm] + proton [cytoplasm] + hydrogenphosphate [cytoplasm] + Pyridoxal [cytoplasm] | several | - | - | -
pyruvate diffusion extracellular to periplasm | Pyruvate [extracellular] <-> Pyruvate [periplasm] | several | - | - | -
Transport of Pyruvate Reversible via Proton Symport, periplasmatic | proton [periplasm] + Pyruvate [periplasm] <-> proton [cytoplasm] + Pyruvate [cytoplasm] | several | - | - | -
Ubiquinone-8 uptake via ABC transporter, periplasmatic | ATP [cytoplasm] + Water [cytoplasm] + Ubiquinone-8 [periplasm] -> ADP [cytoplasm] + proton [cytoplasm] + hydrogenphosphate [cytoplasm] + Ubiquinone-8 [cytoplasm] | several | - | - | -
Ubiquinone-8 diffusion extracellular to periplasm | Ubiquinone-8 [extracellular] <-> Ubiquinone-8 [periplasm] | several | - | - | -
beta-glucuronidase reaction product export R406, periplasmatic | R406 [cytoplasm] -> R406 [periplasm] | several | - | - | -
R406 diffusion extracellular to periplasm | R406 [extracellular] <-> R406 [periplasm] | several | - | - | -
R788 (Fostamatinib) diffusion extracellular to periplasm | R788 (Fostamatinib) [extracellular] <-> R788 (Fostamatinib) [periplasm] | several | - | - | -
R788 (Fostamatinib) transport in via proton symport, periplasmatic | proton [periplasm] + R788 (Fostamatinib) [periplasm] -> proton [cytoplasm] + R788 (Fostamatinib) [cytoplasm] | several | - | - | -
Riboflavin diffusion extracellular to periplasm | Riboflavin [extracellular] <-> Riboflavin [periplasm] | several | - | - | -
riboflavin transport in via proton symport reversible, periplasmatic | proton [periplasm] + Riboflavin [periplasm] <-> proton [cytoplasm] + Riboflavin [cytoplasm] | several | - | - | -
L-serine diffusion extracellular to periplasm | L-serine [extracellular] <-> L-serine [periplasm] | several | - | - | -
L-serine reversible transport via proton symport, periplasmatic | proton [periplasm] + L-serine [periplasm] <-> proton [cytoplasm] + L-serine [cytoplasm] | several | - | - | -
Siroheme diffusion extracellular to periplasm | Siroheme [extracellular] <-> Siroheme [periplasm] | several | - | - | -
Siroheme transport via ABC system, periplasmatic | ATP [cytoplasm] + Water [cytoplasm] + Siroheme [periplasm] -> ADP [cytoplasm] + proton [cytoplasm] + hydrogenphosphate [cytoplasm] + Siroheme [cytoplasm] | several | - | - | -
sulfate diffusion extracellular to periplasm | sulfate [extracellular] <-> sulfate [periplasm] | several | - | - | -
sulfate transport in via proton symport, periplasmatic | proton [periplasm] + sulfate [periplasm] <-> proton [cytoplasm] + sulfate [cytoplasm] | several | - | - | -
Spermidine diffusion extracellular to periplasm | Spermidine [extracellular] <-> Spermidine [periplasm] | several | - | - | -
spermidine transport via ABC system, periplasmatic | ATP [cytoplasm] + Water [cytoplasm] + Spermidine [periplasm] -> ADP [cytoplasm] + proton [cytoplasm] + hydrogenphosphate [cytoplasm] + Spermidine [cytoplasm] | several | 3.6.3.31 | - | -
Sorivudine diffusion extracellular to periplasm | Sorivudine [extracellular] <-> Sorivudine [periplasm] | several | - | - | -
Sorivudine transport in via proton symport, periplasmatic | proton [periplasm] + Sorivudine [periplasm] -> proton [cytoplasm] + Sorivudine [cytoplasm] | several | - | - | -
Succinate diffusion extracellular to periplasm | Succinate [extracellular] <-> Succinate [periplasm] | several | - | - | -
succinate transport via proton symport, periplasmatic | proton [periplasm] + Succinate [periplasm] <-> proton [cytoplasm] + Succinate [cytoplasm] | several | - | - | -
Taurine diffusion extracellular to periplasm | Taurine [extracellular] <-> Taurine [periplasm] | several | - | - | -
Taurocholate diffusion extracellular to periplasm | taurocholate [extracellular] <-> taurocholate [periplasm] | several | - | - | -
taurochenodeoxycholate diffusion extracellular to periplasm | taurochenodeoxycholate [extracellular] <-> taurochenodeoxycholate [periplasm] | several | - | - | -
Taurodeoxycholic acid diffusion extracellular to periplasm | Taurodeoxycholic acid [extracellular] <-> Taurodeoxycholic acid [periplasm] | several | - | - | -
Thiamin monophosphate diffusion extracellular to periplasm | Thiamin monophosphate [extracellular] <-> Thiamin monophosphate [periplasm] | several | - | - | -
Thiamin monophosphate transport in via proton symport, irreversible, periplasmatic | proton [periplasm] + Thiamin monophosphate [periplasm] <-> proton [cytoplasm] + Thiamin monophosphate [cytoplasm] | several | - | - | -
Thiamin diffusion extracellular to periplasm | Thiamin [extracellular] <-> Thiamin [periplasm] | several | - | - | -
thiamine transport via ABC system, periplasmatic | ATP [cytoplasm] + Water [cytoplasm] + Thiamin [periplasm] -> ADP [cytoplasm] + proton [cytoplasm] + hydrogenphosphate [cytoplasm] + Thiamin [cytoplasm] | several | - | - | -
L-threonine diffusion extracellular to periplasm | L-threonine [extracellular] <-> L-threonine [periplasm] | several | - | - | -
L-threonine reversible transport via proton symport, periplasmatic | proton [periplasm] + L-threonine [periplasm] <-> proton [cytoplasm] + L-threonine [cytoplasm] | several | - | - | -
Thymidine diffusion extracellular to periplasm | Thymidine [extracellular] <-> Thymidine [periplasm] | several | - | - | -
Thymidine Transport in via Proton Symport Reversible, periplasmatic | proton [periplasm] + Thymidine [periplasm] <-> proton [cytoplasm] + Thymidine [cytoplasm] | several | - | - | -
L-tryptophan diffusion extracellular to periplasm | L-tryptophan [extracellular] <-> L-tryptophan [periplasm] | several | - | - | -
L-tryptophan reversible transport via proton symport, periplasmatic | proton [periplasm] + L-tryptophan [periplasm] <-> proton [cytoplasm] + L-tryptophan [cytoplasm] | several | - | - | -
L-tyrosine diffusion extracellular to periplasm | L-tyrosine [extracellular] <-> L-tyrosine [periplasm] | several | - | - | -
L-tyrosine reversible transport via proton symport, periplasmatic | proton [periplasm] + L-tyrosine [periplasm] <-> proton [cytoplasm] + L-tyrosine [cytoplasm] | several | - | - | -
uracil diffusion extracellular to periplasm | uracil [extracellular] <-> uracil [periplasm] | several | - | - | -
uracil transport in via proton symport, periplasmatic | proton [periplasm] + uracil [periplasm] -> proton [cytoplasm] + uracil [cytoplasm] | several | - | - | -
Uridine diffusion extracellular to periplasm | Uridine [extracellular] <-> Uridine [periplasm] | several | - | - | -
Uridine Transport in via Proton Symport Reversible, periplasmatic | proton [periplasm] + Uridine [periplasm] <-> proton [cytoplasm] + Uridine [cytoplasm] | several | - | - | -
L-valine diffusion extracellular to periplasm | L-valine [extracellular] <-> L-valine [periplasm] | several | - | - | -
L-valine reversible transport via proton symport, periplasmatic | proton [periplasm] + L-valine [periplasm] <-> proton [cytoplasm] + L-valine [cytoplasm] | several | - | - | -
Xanthine diffusion extracellular to periplasm | Xanthine [extracellular] <-> Xanthine [periplasm] | several | - | - | -
xanthine transport in via proton symport, periplasmatic | proton [periplasm] + Xanthine [periplasm] -> proton [cytoplasm] + Xanthine [cytoplasm] | several | - | - | -
Diffusion, periplasmatic | Pyridoxal 5-phosphate [periplasm] <-> Pyridoxal 5-phosphate [cytoplasm] | several | - | - | -